70255.0 (lanl/friendlyNets): One carbon pool by folate
Organism: Staphylococcus condimenti
9 reactions and 7 genes.
The model file names no subsystems; reactions are grouped by the subsystem or pathway that their identifiers have in BiGG, VMH, KEGG or MetaCyc, so a group may be only a fragment of its pathway.

1. 5-methyltetrahydrofolate:NADP+ oxidoreductase, EC 1.5.1.20
   NADP + 5-Methyltetrahydrofolate <-> NADPH + 5-10-Methylenetetrahydrofolate + H+  (cytosol)
   Genes: EL167_RS12705

2. 5,10-methylenetetrahydrofolate:NADP+ oxidoreductase, EC 1.5.1.5
   NADP + 5-10-Methylenetetrahydrofolate <-> 5-10-Methenyltetrahydrofolate + NADPH  (cytosol)
   Genes: folD

3. 5,10-Methenyltetrahydrofolate 5-hydrolase(decyclizing), EC 3.5.4.9
   H2O + 5-10-Methenyltetrahydrofolate <-> H+ + 10-Formyltetrahydrofolate  (cytosol)
   Genes: folD

4. rxn03005, EC 2.1.2.2
   N-Formyl-GAR + 2 H+ + Tetrahydrofolate <-> GAR + H2O + 5-10-Methenyltetrahydrofolate  (cytosol)
   Genes: purN

5. S-Aminomethyldihydrolipoylprotein:(6S)-tetrahydrofolate aminomethyltransferase (ammonia-forming), EC 2.1.2.10
   H2O + 5-10-Methenyltetrahydrofolate <-> H+ + 5-Formyltetrahydrofolate  (cytosol)
   Genes: glyA

6. 5-Formyltetrahydrofolate cyclo-ligase (ADP-forming), EC 6.3.3.2
   5-Formyltetrahydrofolate + ATP -> ADP + Phosphate + 5-10-Methenyltetrahydrofolate  (cytosol)
   Genes: EL167_RS06515

7. Formate:tetrahydrofolate ligase (ADP-forming), EC 6.3.4.3
   ATP + Formate + Tetrahydrofolate -> ADP + Phosphate + 10-Formyltetrahydrofolate  (cytosol)
   Genes: EL167_RS05730

8. 5,6,7,8-Tetrahydrofolate:NADP+ oxidoreductase, EC 1.5.1.3
   NADP + Tetrahydrofolate <-> NADPH + H+ + Dihydrofolate  (cytosol)
   Genes: EL167_RS07040

9. Dihydrofolate:NADP+ oxidoreductase, EC 1.5.1.3
   Dihydrofolate + NADP <-> Folate + NADPH + H+  (cytosol)
   Genes: EL167_RS07040

Genes: EL167_RS12705, folD, EL167_RS06515, EL167_RS05730, purN, glyA, EL167_RS07040